# Cardiolipin Biosynthesis CL(8:0/11:0/i-17:0/21:0) (SMP0667865)

Organism: Rattus norvegicus
Category: Metabolite Pathway / Metabolic
Propagated by homology from SMP0226914

## Description
Cardiolipin (CL) is an important component of the inner mitochondrial membrane where it constitutes about 20% of the total lipid composition. It is essential for the optimal function of numerous enzymes that are involved in mitochondrial energy metabolism (Wikipedia). Cardiolipin biosynthesis occurs mainly in the mitochondria, but there also exists an alternative synthesis route for CDP-diacylglycerol that takes place in the endoplasmic reticulum. This second route may supplement this pathway. All membrane-localized enzymes are coloured dark green in the image. First, dihydroxyacetone phosphate (or glycerone phosphate) from glycolysis is used by the cytosolic enzyme glycerol-3-phosphate dehydrogenase [NAD(+)] to synthesize sn-glycerol 3-phosphate. Second, the mitochondrial outer membrane enzyme glycerol-3-phosphate acyltransferase esterifies an acyl-group to the sn-1 position of sn-glycerol 3-phosphate to form 1-acyl-sn-glycerol 3-phosphate (lysophosphatidic acid or LPA). Third, the enzyme 1-acyl-sn-glycerol-3-phosphate acyltransferase converts LPA into phosphatidic acid (PA or 1,2-diacyl-sn-glycerol 3-phosphate) by esterifying an acyl-group to the sn-2 position of the glycerol backbone. PA is then transferred to the inner mitochondrial membrane to continue cardiolipin synthesis. Fourth, magnesium-dependent phosphatidate cytidylyltransferase catalyzes the conversion of PA into CDP-diacylglycerol. Fifth, CDP-diacylglycerol--glycerol-3-phosphate 3-phosphatidyltransferase synthesizes phosphatidylglycerophosphate (PGP). Sixth, phosphatidylglycerophosphatase and protein-tyrosine phosphatase dephosphorylates PGP to form phosphatidylglycerol (PG). Last, cardiolipin synthase catalyzes the synthesis of cardiolipin by transferring a phosphatidyl group from a second CDP-diacylglycerol to PG. It requires a divalent metal cation cofactor.

## References
PMID 15057822, PMID 22673903, PMID 15489334, PMID 15632090